A KEGG organism pathway
Organism: Acinetobacter sp. LF10 (Prokaryotes > Bacteria > other Gammaproteobacteria > Acinetobacter)
Genes are placed on KEGG's reference pathway by orthology. The organism may not use every step.
Only part of this genome's gene assignments is listed here.

Genes
* pnp (ACN19N_13860): polyribonucleotide nucleotidyltransferase [K00962; EC 2.7.7.8]
* ruvC (ACN19N_06540): crossover junction endodeoxyribonuclease RuvC [K01159; EC 3.1.21.10]
* polA (ACN19N_02805): DNA polymerase I [K02335; EC 2.7.7.7]
* dnaE (ACN19N_09290): DNA polymerase III subunit alpha [K02337; EC 2.7.7.7]
* dnaN (ACN19N_00010): DNA polymerase III subunit beta [K02338; EC 2.7.7.7]
* recA (ACN19N_09545): recombination protein RecA [K03553]
* recO (ACN19N_10240): DNA repair protein RecO (recombination protein O) [K03584]
* recN (ACN19N_14065): DNA repair protein RecN (Recombination protein N) [K03631]

The pathway described above: Homologous recombination - Acinetobacter sp. LF10
KEGG pathway aclf03440
Class: Genetic Information Processing > Replication and repair

Homologous recombination (HR) is essential for the accurate repair of DNA double-strand breaks (DSBs), potentially lethal lesions. HR takes place in the late S-G2 phase of the cell cycle and involves the generation of a single-stranded region of DNA, followed by strand invasion, formation of a Holliday junction, DNA synthesis using the intact strand as a template, branch migration and resolution. It is investigated that RecA/Rad51 family proteins play a central role. The breast cancer susceptibility protein Brca2 and the RecQ helicase BLM (Bloom syndrome mutated) are tumor suppressors that maintain genome integrity, at least in part, through HR.
